One subsystem of miBC2022_Anaerocaecibacter_muris_CLA_AA_M11-draft (thh32/MiMiC2), a genome-scale metabolic model of an organism or community that the file does not name: 10 reactions and 27 genes.

- H2O + ATP → H+ + ADP + Phosphate in the cytosol. ATP phosphohydrolase (protein-secreting) (EC 7.6.2.2, 3.6.3.44), encoded by ((NODE_11_length_26654_cov_431.453512_7233_5494 or NODE_11_length_26654_cov_431.453512_5195_3585 or NODE_1_length_400106_cov_444.264081_305019_305915 or NODE_1_length_400106_cov_444.264081_214661_215779 or NODE_2_length_399085_cov_448.486211_3974_2433 or NODE_2_length_399085_cov_448.486211_267896_266217 or NODE_2_length_399085_cov_448.486211_5821_4133 or NODE_3_length_262420_cov_459.859973_224295_222577 or NODE_3_length_262420_cov_459.859973_226111_224366 or NODE_3_length_262420_cov_459.859973_143046_141622 or NODE_3_length_262420_cov_459.859973_141521_139770 or NODE_3_length_262420_cov_459.859973_128095_127094 or NODE_6_length_149507_cov_461.764699_12156_12941 or NODE_7_length_114401_cov_452.492285_29414_30181) and (NODE_1_length_400106_cov_444.264081_357879_359396 or NODE_1_length_400106_cov_444.264081_73119_71827 or NODE_2_length_399085_cov_448.486211_235057_236583) and (NODE_1_length_400106_cov_444.264081_360326_361678 or NODE_2_length_399085_cov_448.486211_236703_237968) and NODE_1_length_400106_cov_444.264081_247528_250308 and NODE_2_length_399085_cov_448.486211_121192_120440) or NODE_6_length_149507_cov_461.764699_139051_140031.
- Starch ⇌ Dextrin in the cytosol. alpha-amylase (EC 3.2.1.1), encoded by NODE_6_length_149507_cov_461.764699_144177_145547.
- 3 H2O + starch (n=27, 3xalpha1-6, 23xalpha1-4)-e0 → 2 Amylotriose + Maltotridecaose-e0 + Maltooctaose-e0 in the extracellular space. Pullulanase (exo, acting on n27-Starch with 3 alpha1-4 bonds) (EC 3.2.1.41, 3.2.1.69), encoded by NODE_3_length_262420_cov_459.859973_38122_35654.
- H2O [cytosol] + ATP [cytosol] + Amylotriose [extracellular space] → H+ [cytosol] + ADP [cytosol] + Phosphate [cytosol] + Amylotriose [cytosol]. ATP phosphohydrolase (disaccharide-importing) (EC 3.6.3.18, 7.5.2.2), encoded by NODE_1_length_400106_cov_444.264081_214661_215773 or NODE_3_length_262420_cov_459.859973_128053_126956 or NODE_6_length_149507_cov_461.764699_12156_12941.
- 3 H2O + Maltooctaose-e0 → 4 Maltose in the extracellular space. alpha or beta glcosidase (acting on maltooctaose) (EC 3.2.1.1), encoded by NODE_6_length_149507_cov_461.764699_144177_145547.
- H2O [cytosol] + ATP [cytosol] + Maltose [extracellular space] → H+ [cytosol] + Maltose [cytosol] + ADP [cytosol] + Phosphate [cytosol]. Maltose-ABC transport (EC 7.5.2.1, 3.6.3.19), encoded by NODE_1_length_400106_cov_444.264081_214661_215773 or NODE_3_length_262420_cov_459.859973_128053_126956 or NODE_6_length_149507_cov_461.764699_12156_12941 or NODE_3_length_262420_cov_459.859973_42492_41254.
- 6 H2O + Maltotridecaose-e0 → D-Glucose + 6 Maltose in the extracellular space. alpha or beta glcosidase (acting on maltotridecaose) (EC 3.2.1.1), encoded by NODE_6_length_149507_cov_461.764699_144177_145547.
- 3 H2O + starch (n=19, 3xalpha1-6, 15xalpha1-4)-e0 → 2 D-Glucose + Maltohexaose-e0 + Maltoundecaose-e0 in the extracellular space. Pullulanase (exo, acting on n19-Starch with 3 alpha1-4 bonds) (EC 3.2.1.41, 3.2.1.69), encoded by NODE_3_length_262420_cov_459.859973_38122_35654.
- 5 H2O + Maltoundecaose-e0 → D-Glucose + 5 Maltose in the extracellular space. alpha or beta glcosidase (acting on maltoundecaose) (EC 3.2.1.1), encoded by NODE_6_length_149507_cov_461.764699_144177_145547.
- 2 H2O + Maltohexaose-e0 → 3 Maltose in the extracellular space. alpha or beta glcosidase (acting on maltohexose) (EC 3.2.1.1), encoded by NODE_6_length_149507_cov_461.764699_144177_145547.

Subsystem: EXC-STARCH-N27